Heme synthesis in Bacillus cereus VDM053
Subsystem of AGORA2 Bacillus cereus VDM053, a genome-scale metabolic model of Bacillus cereus VDM053, version 2.01. It holds 10 reactions and 17 genes.

- L-Glutamate 1-semialdehyde ⇌ 5-Amino-4-oxopentanoate in the cytosol. glutamate-1-semialdehyde aminotransferase (EC 5.4.3.8), encoded by IKQ_RS01990 or IKQ_RS23570.
- 2 5-Amino-4-oxopentanoate → 2 Water + proton + Porphobilinogen in the cytosol. Porphobilinogen Synthase (EC 4.2.1.24), encoded by IKQ_RS23575.
- Water + 4 Porphobilinogen → Hydroxymethylbilane + 4 Ammonium in the cytosol. Hydroxymethylbilane Synthase (EC 2.5.1.61, 4.3.1.8), encoded by IKQ_RS23585.
- Hydroxymethylbilane → Water + Uroporphyrinogen III in the cytosol. Uroporphyrinogen-Iii Synthase (EC 4.2.1.75), encoded by (IKQ_RS23580 or WP_000992361.1 or IKQ_RS11725) or (IKQ_RS12895 or WP_000598135.1).
- 4 proton + Uroporphyrinogen III → 4 Carbon dioxide + Coproporphyrinogen III in the cytosol. Uroporphyrinogen Decarboxylase (Uroporphyrinogen Iii) (EC 4.1.1.37), encoded by IKQ_RS06620.
- Coproporphyrinogen III + 2 proton + O2 → 2 Carbon dioxide + 2 Water + Protoporphyrinogen IX in the cytosol. Coproporphyrinogen Oxidase (O2 Required) (EC 1.3.3.3), encoded by IKQ_RS22885.
- 3 O2 + 2 Protoporphyrinogen IX → 6 Water + 2 Protoporphyrin in the cytosol. protoporphyrin hydrolase (EC 1.3.3.4), encoded by IKQ_RS13255 or IKQ_RS06630.
- Fe2+ + Protoporphyrin → 2 proton + Protoheme in the cytosol. Ferrochelatase, Cytosol, encoded by IKQ_RS06625 or IKQ_RS07005.
- Farnesyl diphosphate + Water + Protoheme → Heme O + Diphosphate in the cytosol. Heme O synthase (EC 2.5.1.-), encoded by IKQ_RS21005 or IKQ_RS26185.
- UroporphyrinogenI + 4 proton → 4 Carbon dioxide + Coproporphyrinogen I in the cytosol. uroporphyrinogen decarboxylase (uroporphyrinogen I) (EC 4.1.1.37), encoded by IKQ_RS06620.